A KEGG organism pathway
Organism: Staphylococcus aureus subsp. aureus 55/2053 (Prokaryotes > Bacteria > Bacilli > Staphylococcus)
Projected from a reference pathway through KEGG orthologs, so not all of it need apply to this organism.

[Reaction sequence 1]
1) Carbamoyl phosphate + L-Ornithine => L-Citrulline. Carbamoyl phosphate + L-Ornithine <=> Orthophosphate + L-Citrulline (R01398, EC 2.1.3.3). Catalysed by ornithine carbamoyltransferase: SAAG_00456, SAAG_02692.
2) L-Citrulline + L-Aspartate => N-(L-Arginino)succinate. ATP + L-Citrulline + L-Aspartate <=> AMP + Diphosphate + N-(L-Arginino)succinate (R01954, EC 6.3.4.5). Catalysed by argininosuccinate synthase: SAAG_01314.
3) N-(L-Arginino)succinate => L-Arginine + Fumarate. N-(L-Arginino)succinate <=> Fumarate + L-Arginine (R01086, EC 4.3.2.1). Catalysed by argininosuccinate lyase: SAAG_01313.

[Reaction sequence 2 (genes listed for only part of it)]
1) Ammonia => L-Glutamine. ATP + L-Glutamate + Ammonia <=> ADP + Orthophosphate + L-Glutamine (R00253, EC 6.3.1.2). Catalysed by glutamine synthetase: SAAG_01906.
2) L-Glutamine => Carbamoyl phosphate. 2 ATP + L-Glutamine + HCO3- + H2O <=> 2 ADP + Orthophosphate + L-Glutamate + Carbamoyl phosphate (R00575, EC 6.3.5.5). Catalysed by carbamoyl-phosphate synthase large subunit: SAAG_01800; carbamoyl-phosphate synthase small subunit: SAAG_01799.
3) Carbamoyl phosphate => L-Citrulline. Reaction R01398 (SAAG_00456, SAAG_02692), as in step 1 of reaction sequence 1.
4) L-Citrulline => N-(L-Arginino)succinate. Reaction R01954 (SAAG_01314), as in step 2 of reaction sequence 1.
5) N-(L-Arginino)succinate => L-Arginine. Reaction R01086 (SAAG_01313), as in step 3 of reaction sequence 1.
6) L-Arginine => CO2 + Ammonia. Reaction R13308. No gene is listed for this step.

[Reaction sequence 3 (genes listed for only part of it)]
1) L-Glutamate => N-Acetyl-L-glutamate. Acetyl-CoA + L-Glutamate <=> CoA + N-Acetyl-L-glutamate (R00259, EC 2.3.1.1). Catalysed by glutamate N-acetyltransferase / amino-acid N-acetyltransferase: SAAG_00665.
2) N-Acetyl-L-glutamate => N-Acetyl-L-glutamate 5-phosphate. ATP + N-Acetyl-L-glutamate <=> ADP + N-Acetyl-L-glutamate 5-phosphate (R02649, EC 2.7.2.8). Catalysed by acetylglutamate kinase: SAAG_00664.
3) N-Acetyl-L-glutamate 5-phosphate => N-Acetyl-L-glutamate 5-semialdehyde. N-Acetyl-L-glutamate 5-semialdehyde + Orthophosphate + NADP+ <=> N-Acetyl-L-glutamate 5-phosphate + NADPH + H+ (R03443, EC 1.2.1.38). Catalysed by N-acetyl-gamma-glutamyl-phosphate reductase: SAAG_00666.
4) N-Acetyl-L-glutamate 5-semialdehyde => N-Acetylornithine. Reaction R02283. No gene is listed for this step.
5) N-Acetylornithine <=> L-Ornithine. N-Acetylornithine + L-Glutamate <=> L-Ornithine + N-Acetyl-L-glutamate (R02282, EC 2.3.1.35). Catalysed by glutamate N-acetyltransferase / amino-acid N-acetyltransferase: SAAG_00665.

[Further reactions]
L-Arginine => L-Ornithine + Urea. L-Arginine + H2O <=> L-Ornithine + Urea (R00551, EC 3.5.3.1). Catalysed by arginase: SAAG_02378.
L-Glutamate <=> Ammonia. L-Glutamate + NAD+ + H2O <=> 2-Oxoglutarate + Ammonia + NADH + H+ (R00243, EC 1.4.1.2). Catalysed by glutamate dehydrogenase: SAAG_01311.
Ammonia <=> Carbamoyl phosphate. ATP + Ammonia + HCO3- <=> ADP + Carbamoyl phosphate + H2O (R00150, EC 2.7.2.2). Catalysed by carbamate kinase: SAAG_00454, SAAG_01766.
L-Arginine <=> L-Citrulline. L-Arginine + H2O <=> L-Citrulline + Ammonia (R00552, EC 3.5.3.6). Catalysed by arginine deiminase: SAAG_00457.
L-Arginine <=> L-Citrulline. 2 L-Arginine + 3 Reduced flavodoxin + 4 Oxygen <=> 2 L-Citrulline + 2 Nitric oxide + 3 Oxidized flavodoxin + 4 H2O (R11711, EC 1.14.14.47). Catalysed by nitric-oxide synthase, bacterial: SAAG_02434.
L-Glutamine => Ammonia. L-Glutamine + H2O <=> L-Glutamate + Ammonia (R00256, EC 3.5.1.2, 6.3.5.5). Catalysed by carbamoyl-phosphate synthase large subunit: SAAG_01800; carbamoyl-phosphate synthase small subunit: SAAG_01799; phosphoribosylformylglycinamidine synthase subunit PurQ / glutaminase: SAAG_02179.
Urea => Ammonia + HCO3-. Urea + 2 H2O <=> HCO3- + 2 Ammonia (R13420, EC 3.5.1.5). Catalysed by urease subunit alpha: SAAG_00116; urease subunit beta: SAAG_00115; urease subunit gamma: SAAG_00114.

Name of this pathway: Arginine biosynthesis - Staphylococcus aureus subsp. aureus 55/2053
KEGG pathway saua00220
Class: Metabolism > Amino acid metabolism

[Modules complete in this genome]
Arginine biosynthesis, ornithine => arginine (M00844)
